One subsystem of 2702.445 (emmamglass/bacterialvaginosis_interactions), a genome-scale metabolic model of Gardnerella vaginalis: 10 reactions and 7 genes.
The model file names no subsystems; reactions are grouped by the subsystem or pathway that their identifiers have in BiGG, VMH, KEGG or MetaCyc, so a group may be only a fragment of its pathway.
The model names genes by KEGG entries, such as hdi:HDIA_0807. These are probably homologs, not this organism's own genes.

1. Proline Racemase, EC 5.1.1.4
   L-Proline => D-Proline  (cytosol)
   Genes: hdi:HDIA_0807

2. Glutamate-5-Semialdehyde Dehydrogenase, Glyoxysome, EC 1.2.1.41
   L-Glutamyl 5-phosphate + NADPH + H+ => L-Glutamate5-semialdehyde + NADP + Phosphate  (cytosol)
   Genes: gvg:HMPREF0421_20864

3. 4-Guanidinobutanamide amidohydrolase, EC 3.5.1.4
   4-Guanidinobutanamide + H2O => 4-Guanidinobutanoate + NH3  (cytosol)
   Genes: lagg:B0E33_10030

4. rxn05124, EC 1.4.3.-, 1.4.3.M3
   gamma-L-Glutamylputrescine + H2O + O2 => gamma-glutamyl-gamma-butyraldehyde + H2O2 + NH3  (cytosol)
   Genes: bac:BamMC406_5161

5. Acetyl-Coa:Putrescine N-Acetyltransferase, EC 2.3.1.57
   Putrescine + Acetyl-CoA => N-Acetylputrescine + CoA + H+  (cytosol)
   Genes: frf:LO80_03075

6. Amino-Acid N-Acetyltransferase, EC 2.3.1.1
   Acetyl-CoA + L-Glutamate => N-Acetyl-L-glutamate + CoA + H+  (cytosol)
   Genes: cig:E7741_00380

7. 1-pyrroline-5-carboxylate reductase, EC 1.5.1.2
   NADP + L-Proline <=> 1-Pyrroline-5-carboxylate + NADPH + 2 H+  (cytosol)
   Genes: gvh:HMPREF9231_0861

8. 1-pyrroline-5-carboxylate reductase, EC 1.5.1.2
   NAD + L-Proline <=> NADH + 2 H+ + 1-Pyrroline-5-carboxylate  (cytosol)
   Genes: gvh:HMPREF9231_0861

9. HPROa, EC 1.5.1.2
   trans-4-Hydroxy-L-proline + NAD <=> 3-Hydroxy-L-1-pyrroline-5-carboxylate + NADH + 2 H+  (cytosol)
   Genes: gvh:HMPREF9231_0861

10. L-hydroxyproline dehydrogenase (NADP), EC 1.5.1.2
   NADP + trans-4-Hydroxy-L-proline <=> NADPH + 2 H+ + 3-Hydroxy-L-1-pyrroline-5-carboxylate  (cytosol)
   Genes: gvh:HMPREF9231_0861

Genes: hdi:HDIA_0807, gvg:HMPREF0421_20864, lagg:B0E33_10030, bac:BamMC406_5161, frf:LO80_03075, cig:E7741_00380, gvh:HMPREF9231_0861

Subsystem: Arginine and proline metabolism